# Two-component system - Acinetobacter baumannii MDR-ZJ06
KEGG pathway abz02020
Organism: Acinetobacter baumannii MDR-ZJ06 (Prokaryotes > Bacteria > other Gammaproteobacteria > Acinetobacter)
Genes are placed on KEGG's reference pathway by orthology. The organism may not use every step.
Class: Environmental Information Processing > Signal transduction

Interactions and regulation (reference wiring, genes placed by orthology)
  Orthophosphate is linked to phoR (relation type not given).
  phoR activates phoB by phosphorylation.
  Potassium cation is linked to ABZJ_03618 [envZ] (relation type not given).
  ABZJ_03618 [envZ] activates ompR by phosphorylation.
  ABZJ_00747 [rstB] activates ABZJ_00746 [rstA] by phosphorylation.
  csrA induces expression of ABZJ_00613 [barA].
  ABZJ_00613 [barA] activates ABZJ_00286 [uvrY] by phosphorylation.
  baeS activates ABZJ_03314 [baeR] by phosphorylation.
  ABZJ_03314 [baeR] induces expression of ABZJ_00211 [mdtD].
  L-Noradrenaline/L-Adrenaline activates ABZJ_03182 [qseC].
  ABZJ_03182 [qseC] activates ABZJ_03183 [qseB] by phosphorylation.
  Potassium cation activates ABZJ_02490 [kdpD].
  ABZJ_02490 [kdpD] activates ABZJ_02489 [kdpE] by phosphorylation.
  ABZJ_02489 [kdpE] induces expression of kdpA, kdpB and kdpC.
  Nitrogen is linked to ABZJ_02281 [glnL] (relation type not given).
  ABZJ_02281 [glnL] activates ABZJ_02282 [glnG] by phosphorylation.
  ABZJ_02282 [glnG] induces expression of glnA.
  ABZJ_00285 [pilS] activates the complex of ABZJ_00284 [pilR] + ABZJ_00661 [rpoN] by phosphorylation.
  The complex of ABZJ_00284 [pilR] + ABZJ_00661 [rpoN] induces expression of ABZJ_03565 [pilA].
  L-Noradrenaline/L-Adrenaline is linked to ABZJ_03182 [qseC] (relation type not given).
  The complex of ABZJ_03243 [pilJ] + ABZJ_03244 [pilI] activates ABZJ_03246 [pilG] and ABZJ_03245 [pilH] by phosphorylation.
  ABZJ_00308 [algZ] activates ABZJ_00310 [algR] by phosphorylation.

Genes
  phoR (ABZJ_03765): phosphate regulon sensor histidine kinase PhoR [K07636; EC 2.7.13.3]
  phoB (ABZJ_03764): phosphate regulon transcriptional regulatory protein PhoB [K07657]
  ABZJ_03106: alkaline phosphatase [K01113; EC 3.1.3.1]
  ABZJ_02902: phosphonate ABC transporter substrate-binding protein [K02040]
  ABZJ_03618: HAMP domain-containing protein [K07638; EC 2.7.13.3]
  ompR (ABZJ_03617): two-component system response regulator OmpR [K07659]
  ABZJ_00747: HAMP domain-containing protein [K07639; EC 2.7.13.3]
  ABZJ_00746: response regulator [K07661]
  ABZJ_02984: Do family serine endopeptidase [K04771; EC 3.4.21.107]
  baeS (ABZJ_03315): sensor histidine kinase efflux regulator BaeS [K07642; EC 2.7.13.3]
  ABZJ_03314: response regulator [K07664]
  ABZJ_00211: DHA2 family efflux MFS transporter permease subunit [K18326]
  ABZJ_03182: two-component system sensor histidine kinase PmrB [K07645; EC 2.7.13.3]
  ABZJ_03183: DNA-binding response regulator PmrA [K07666]
  ABZJ_02490: sensor histidine kinase KdpD [K07646; EC 2.7.13.3]
  ABZJ_02489: DNA-binding response regulator [K07667]
  kdpA (ABZJ_02493): potassium-transporting ATPase subunit KdpA [K01546]
  kdpB (ABZJ_02492): K(+)-transporting ATPase subunit B [K01547; EC 7.2.2.6]
  kdpC (ABZJ_02491): potassium-transporting ATPase subunit KdpC [K01548]
  dnaA (ABZJ_00005): chromosomal replication initiator protein DnaA [K02313]
  ABZJ_01085: TonB-dependent siderophore receptor [K19611]
  ABZJ_00166: NAD-dependent malic enzyme [K00027; EC 1.1.1.38]
  ABZJ_00308: alginate biosynthesis protein [K08082; EC 2.7.13.3]
  ABZJ_00310: DNA-binding response regulator [K08083]
  ABZJ_00613: response regulator [K07678; EC 2.7.13.3]
  ABZJ_00286: response regulator [K07689]
  csrA (ABZJ_01310): carbon storage regulator [K03563]
  ABZJ_01981: fimbrial biogenesis outer membrane usher protein [K07347]
  ABZJ_01711: fimbrial biogenesis outer membrane usher protein [K07347]
  ABZJ_01673: bifunctional uridylyltransferase/uridylyl-removing protein [K00990; EC 2.7.7.59]
  ABZJ_02281: PAS domain-containing protein [K07708; EC 2.7.13.3]
  ABZJ_02282: nitrogen regulation protein NR(I) [K07712]
  glnA (ABZJ_02743): type I glutamate--ammonia ligase [K01915; EC 6.3.1.2]
  ABZJ_01935: short-chain fatty acid transporter [K02106]
  ABZJ_03275: acetyl-CoA C-acyltransferase [K00626; EC 2.3.1.9]
  ABZJ_03285: acetyl-CoA C-acetyltransferase [K00626; EC 2.3.1.9]
  ABZJ_02407: acetyl-CoA C-acetyltransferase [K00626; EC 2.3.1.9]
  ABZJ_01934: acetyl-CoA C-acyltransferase [K00626; EC 2.3.1.9]
  dctA (ABZJ_01037): C4-dicarboxylate transporter DctA [K11103]
  ABZJ_02548: dicarboxylate/amino acid:cation symporter [K11103]
  ABZJ_02670: dicarboxylate/amino acid:cation symporter [K11103]
  ABZJ_00285: PAS domain-containing sensor histidine kinase [K02668; EC 2.7.13.3]
  ABZJ_00284: sigma-54-dependent Fis family transcriptional regulator [K02667]
  ABZJ_00661: RNA polymerase factor sigma-54 [K03092]
  ABZJ_03565: prepilin-type cleavage/methylation domain-containing protein [K02650]
  ABZJ_03243: methyl-accepting chemotaxis protein [K02660]
  ABZJ_03244: purine-binding chemotaxis protein CheW [K02659]
  ABZJ_03246: response regulator [K02657]
  ABZJ_03245: response regulator [K02658]
  ABZJ_01694: amino acid ABC transporter ATP-binding protein [K10004; EC 7.4.2.1]
  ABZJ_01693: amino acid ABC transporter permease [K10002]
  ABZJ_01692: amino acid ABC transporter permease [K10003]
  ABZJ_01691: amino acid ABC transporter substrate-binding protein [K10001]
  ABZJ_01665: type II asparaginase [K05597; EC 3.5.1.38]
  ABZJ_01320: cAMP-activated global transcriptional regulator CRP [K10914]
  ABZJ_01680: Crp/Fnr family transcriptional regulator [K10914]
  ABZJ_01064: glutaminase [K01425; EC 3.5.1.2]
  ABZJ_01635: cytochrome ubiquinol oxidase subunit I [K00425; EC 7.1.1.7]
  ABZJ_02219: cytochrome bd-I ubiquinol oxidase subunit CydA [K00425; EC 7.1.1.7]
  cydB (ABZJ_01634): cytochrome d ubiquinol oxidase subunit II [K00426; EC 7.1.1.7]
  cydB (ABZJ_02220): cytochrome d ubiquinol oxidase subunit II [K00426; EC 7.1.1.7]
  cydX (ABZJ_02221): cytochrome bd-I oxidase subunit CydX [K00424; EC 7.1.1.7]
  ABZJ_00305: RND transporter [K12340]
  ABZJ_00076: hypothetical protein [K01991]
  ABZJ_00075: low molecular weight phosphotyrosine protein phosphatase [K25307; EC 3.1.3.48]
  ABZJ_02395: low molecular weight phosphotyrosine protein phosphatase [K25307; EC 3.1.3.48]
  ABZJ_04245: polysaccharide biosynthesis tyrosine autokinase [K16692; EC 2.7.10.3]
  ABZJ_02951: UDP-N-acetylglucosamine 2-epimerase (non-hydrolyzing) [K01791; EC 5.1.3.14]
  ABZJ_00138: GNAT family N-acetyltransferase [K13061; EC 2.3.1.184]
  ABZJ_01013: DUF4974 domain-containing protein [K07165]
